One subsystem of Path2Models BMID000000141577, a genome-scale metabolic model of Bordetella bronchiseptica (strain ATCC BAA-588 / NCTC 13252 / RB50): 15 reactions and 18 genes.
The model assigns no subsystems; reactions are grouped by the KEGG pathway of their KEGG reaction, so a group may be only a fragment of its pathway. Arrows are two-way because the pipeline did not curate directions.

reaction | equation | compartment | EC | gene rule | PMID
alpha-D-Glucose 6-phosphate ketol-isomerase | beta-D-fructofuranose 6-phosphate(2-) <=> alpha-D-glucose 6-phosphate(2-) | intracellular | 5.3.1.9 | BB0884 or BB1801 or MetaCyc_BB0884_MONOMER or MetaCyc_BB1801_MONOMER | -
alpha-D-Glucose 1-phosphate 1,6-phosphomutase | alpha-D-glucose 6-phosphate(2-) <=> alpha-D-glucose 1-phosphate(2-) | intracellular | 5.4.2.10, 5.4.2.2, 5.4.2.5, 5.4.2.6, 5.4.2.8 | BB0885 or MetaCyc_BB1462_MONOMER | -
UTP:alpha-D-glucose-1-phosphate uridylyltransferase | H(+) + diphosphate(3-) + UDP-D-glucose(2-) <=> H(+) + UTP (3-) + alpha-D-glucose 1-phosphate(2-) | intracellular | 2.7.7.9 | BB3991 or MetaCyc_BB3991_MONOMER | -
ATP:alpha-D-glucose-1-phosphate adenylyltransferase | H(+) + ATP + alpha-D-glucose 1-phosphate(2-) <=> diphosphate(3-) + ADP-D-glucose | intracellular | 2.7.7.27 | - | -
ADP-glucose:1,4-alpha-D-glucan 4-alpha-D-glucosyltransferase | linear maltodextrin + ADP <=> ADP-D-glucose + linear maltodextrin | intracellular | 2.4.1.21 | BB2861 | -
1,4-alpha-D-Glucan:1,4-alpha-D-glucan 6-alpha-D-(1,4-alpha-D-glucano)-transferase | linear maltodextrin <=> starch | intracellular | 2.4.1.18 | BB2864 | -
1,4-alpha-D-Glucan glucanohydrolase | starch <=> starch + H2O | intracellular | 3.2.1.1 | BB2863 | -
R09995 | alpha,alpha-trehalose <=> starch | intracellular | - | BB2865 or BB2866 or BB2868 | -
1,4-alpha-D-Glucan:1,4-alpha-D-glucan 4-alpha-D-glycosyltransferase | maltose <=> D-glucopyranose + linear maltodextrin | intracellular | 2.4.1.25 | BB2867 | -
alpha-maltose 1-phosphate:(1->4)-alpha-D-glucan 4-alpha-D-maltosyltransferase | linear maltodextrin + phosphate <=> alpha-maltose 1-phosphate + linear maltodextrin | intracellular | 2.4.99.16 | BB2862 | -
UDP-glucose:NAD+ 6-oxidoreductase | H2O + UDP-D-glucose(2-) + 2 NAD(+) <=> 3 H(+) + 2 NADH(2-) + UDP-alpha-D-glucuronate(3-) | intracellular | 1.1.1.22 | BB4815 or MetaCyc_BB4815_MONOMER | -
UDP-D-glucuronate carboxy-lyase (UDP-D-xylose-forming) | H(+) + UDP-alpha-D-glucuronate(3-) <=> CO(2) + UDP-alpha-D-xylose | intracellular | 4.1.1.35 | - | -
Maltose alpha-D-glucosylmutase | alpha,alpha-trehalose <=> maltose | intracellular | 5.4.99.16, 5.4.99.6 | BB2863 | -
maltose glucohydrolase | maltose + H2O <=> 2 alpha-D-glucose | intracellular | 3.2.1.20 | BB2867 | -
beta-D-Glucose 1-phosphate 1,6-phosphomutase | beta-D-glucose 1-phosphate(2-) <=> beta-D-glucose 6-phosphate(2-) | intracellular | 5.4.2.6 | - | -

Genes: BB0884, BB1801, MetaCyc_BB0884_MONOMER, MetaCyc_BB1801_MONOMER, BB0885, MetaCyc_BB1462_MONOMER, BB3991, MetaCyc_BB3991_MONOMER, BB4815, MetaCyc_BB4815_MONOMER, BB2864, BB2863, BB2867, BB2861, BB2862, BB2865, BB2866, BB2868

Subsystem: Starch and sucrose metabolism